Porphyrin metabolism - Methanococcus maripaludis S2
KEGG pathway mmp00860
Organism: Methanococcus maripaludis S2 (Prokaryotes > Archaea > Methanobacteriota > Methanococcus)
Derived from the reference map by orthology, which does not show that the pathway is active here.
Class: Metabolism > Metabolism of cofactors and vitamins

Cobalamin biosynthesis, anaerobic, uroporphyrinogen III => sirohydrochlorin => cobyrinate a,c-diamide (module M00924, complete in this genome)
1) Uroporphyrinogen III => Precorrin 2. 2 S-Adenosyl-L-methionine + Uroporphyrinogen III <=> 2 S-Adenosyl-L-homocysteine + Precorrin 2 (R03194, EC 2.1.1.107). Catalysed by uroporphyrin-III C-methyltransferase: cobA (MMP0966).
2) Precorrin 2 => Sirohydrochlorin. Precorrin 2 + NAD+ <=> Sirohydrochlorin + NADH + H+ (R03947, EC 1.3.1.76). Catalysed by precorrin-2 dehydrogenase: MMP0089.
3) Sirohydrochlorin => Cobalt-sirohydrochlorin. Sirohydrochlorin + Cobalt ion <=> Cobalt-sirohydrochlorin + 2 H+ (R05807, EC 4.99.1.3). Catalysed by sirohydrochlorin cobalto/nickelchelatase: cbiX(s) (MMP0164).
4) Cobalt-sirohydrochlorin => Cobalt-factor III. Cobalt-sirohydrochlorin + S-Adenosyl-L-methionine <=> Cobalt-factor III + S-Adenosyl-L-homocysteine (R05808, EC 2.1.1.151). Catalysed by precorrin-2/cobalt-factor-2 C20-methyltransferase: cbiL (MMP0319).
5) Cobalt-factor III => Cobalt-precorrin 4. S-Adenosyl-L-methionine + Cobalt-factor III + Reduced acceptor <=> S-Adenosyl-L-homocysteine + Cobalt-precorrin 4 + Acceptor (R11580, EC 2.1.1.272). Catalysed by precorrin-3B C17-methyltransferase / cobalt-factor III methyltransferase: cbiH (MMP0953).
6) Cobalt-precorrin 4 => Cobalt-precorrin 5A. Cobalt-precorrin 4 + S-Adenosyl-L-methionine <=> Cobalt-precorrin 5A + S-Adenosyl-L-homocysteine (R05810, EC 2.1.1.271). Catalysed by precorrin-4/cobalt-precorrin-4 C11-methyltransferase: cbiF (MMP1662).
7) Cobalt-precorrin 5A => Cobalt-precorrin 5B. Cobalt-precorrin 5A + H2O <=> Cobalt-precorrin 5B + Acetaldehyde (R07772, EC 3.7.1.12). Catalysed by cobalt-precorrin 5A hydrolase: cbiG (MMP1591).
8) Cobalt-precorrin 5B => Cobalt-precorrin 6. Cobalt-precorrin 5B + S-Adenosyl-L-methionine <=> Cobalt-precorrin 6 + S-Adenosyl-L-homocysteine (R07773, EC 2.1.1.195). Catalysed by cobalt-precorrin-5B (C1)-methyltransferase: MMP1203.
9) Cobalt-precorrin 6 => Cobalt-dihydro-precorrin 6. Cobalt-precorrin 6 + NADH + H+ <=> Cobalt-dihydro-precorrin 6 + NAD+ (R05812, EC 1.3.1.106). Catalysed by precorrin-6A/cobalt-precorrin-6A reductase: cbiJ (MMP0599).
10) Cobalt-dihydro-precorrin 6 => Cobalt-precorrin 7. Cobalt-dihydro-precorrin 6 + S-Adenosyl-L-methionine <=> Cobalt-precorrin 7 + S-Adenosyl-L-homocysteine + CO2 (R07774, EC 2.1.1.196). Catalysed by cobalt-precorrin-6B (C15)-methyltransferase: MMP1221.
11) Cobalt-precorrin 7 => Cobalt-precorrin 8. Cobalt-precorrin 7 + S-Adenosyl-L-methionine <=> Cobalt-precorrin 8 + S-Adenosyl-L-homocysteine (R07775, EC 2.1.1.289). Catalysed by cobalt-precorrin-7 (C5)-methyltransferase: cbiE (MMP1227).
12) Cobalt-precorrin 8 <=> Cobyrinate (R05814, EC 5.4.99.60). Catalysed by precorrin-8X/cobalt-precorrin-8 methylmutase: cbiC (MMP0330).
13) Cobyrinate => Cob(II)yrinate a,c diamide. Cobyrinate + 2 L-Glutamine + 2 ATP + 2 H2O <=> Cob(II)yrinate a,c diamide + 2 L-Glutamate + 2 ADP + 2 Orthophosphate (R05815, EC 6.3.5.11). Catalysed by cobyrinic acid a,c-diamide synthase: cbiA (MMP1477), cbiA (MMP1478).

Cobalamin biosynthesis, aerobic, uroporphyrinogen III => precorrin 2 => cobyrinate a,c-diamide (module M00925, partly present)
1) Uroporphyrinogen III => Precorrin 2. Reaction R03194 (cobA), as in step 1 of module M00924.
2) Precorrin 2 => Precorrin 3A. S-Adenosyl-L-methionine + Precorrin 2 <=> S-Adenosyl-L-homocysteine + Precorrin 3A + H+ (R03948, EC 2.1.1.130). Catalysed by precorrin-2/cobalt-factor-2 C20-methyltransferase: cbiL.
3) Precorrin 3A => Precorrin 3B. Reaction R05217. No gene is listed for this step.
4) Precorrin 3B => Precorrin 4. S-Adenosyl-L-methionine + Precorrin 3B <=> S-Adenosyl-L-homocysteine + Precorrin 4 (R05180, EC 2.1.1.131). Catalysed by precorrin-3B C17-methyltransferase / cobalt-factor III methyltransferase: cbiH.
5) Precorrin 4 => Precorrin 5. S-Adenosyl-L-methionine + Precorrin 4 <=> S-Adenosyl-L-homocysteine + Precorrin 5 (R05181, EC 2.1.1.133). Catalysed by precorrin-4/cobalt-precorrin-4 C11-methyltransferase: cbiF.
6) Precorrin 5 => Precorrin 6X. Reaction R05219. No gene is listed for this step.
7) Precorrin 6X => Precorrin 6Y. Precorrin 6Y + NADP+ <=> Precorrin 6X + NADPH + H+ (R05150, EC 1.3.1.54). Catalysed by precorrin-6A/cobalt-precorrin-6A reductase: cbiJ.
8) Precorrin 6Y => Precorrin 8X. Reaction R05149. No gene is listed for this step.
9) Precorrin 8X <=> Hydrogenobyrinate (R05177, EC 5.4.99.61). Catalysed by precorrin-8X/cobalt-precorrin-8 methylmutase: cbiC.
10) Hydrogenobyrinate => Hydrogenobyrinate a,c diamide. Hydrogenobyrinate + 2 L-Glutamine + 2 ATP + 2 H2O <=> Hydrogenobyrinate a,c diamide + 2 Orthophosphate + 2 L-Glutamate + 2 ADP (R05224, EC 6.3.5.9). Catalysed by cobyrinic acid a,c-diamide synthase: cbiA.
11) Hydrogenobyrinate a,c diamide => Cob(II)yrinate a,c diamide. Hydrogenobyrinate a,c diamide + Cobalt ion + ATP + H2O <=> Cob(II)yrinate a,c diamide + Orthophosphate + ADP + H+ (R05227, EC 6.6.1.2). Catalysed by cobaltochelatase CobN: MMP0493.

Heme biosynthesis, plants and bacteria, glutamate => heme (module M00121, partly present)
1) L-Glutamate => L-Glutamyl-tRNA(Glu). tRNA(Glu) + L-Glutamate + ATP <=> L-Glutamyl-tRNA(Glu) + Diphosphate + AMP (R05578, EC 6.1.1.17). Catalysed by glutamyl-tRNA synthetase: gltX (MMP1011).
2) L-Glutamyl-tRNA(Glu) => (S)-4-Amino-5-oxopentanoate. L-Glutamyl-tRNA(Glu) + NADPH + H+ <=> (S)-4-Amino-5-oxopentanoate + tRNA(Glu) + NADP+ (R04109, EC 1.2.1.70). Catalysed by glutamyl-tRNA reductase: gtrA_(hemA) (MMP0088).
3) (S)-4-Amino-5-oxopentanoate => 5-Aminolevulinate. 5-Aminolevulinate <=> (S)-4-Amino-5-oxopentanoate (R02272, EC 5.4.3.8). Catalysed by glutamate-1-semialdehyde 2,1-aminomutase: hemL (MMP0224).
4) 5-Aminolevulinate => Porphobilinogen. 2 5-Aminolevulinate <=> Porphobilinogen + 2 H2O (R00036, EC 4.2.1.24). Catalysed by porphobilinogen synthase: hemB (MMP1258).
5) Porphobilinogen => Hydroxymethylbilane. 4 Porphobilinogen + H2O <=> Hydroxymethylbilane + 4 Ammonia (R00084, EC 2.5.1.61). Catalysed by hydroxymethylbilane synthase: hemC (MMP0872).
6) Hydroxymethylbilane => Uroporphyrinogen III. Hydroxymethylbilane <=> Uroporphyrinogen III + H2O (R03165, EC 4.2.1.75). Catalysed by uroporphyrinogen-III synthase: hemD (MMP0394).
7) Uroporphyrinogen III => Coproporphyrinogen III. Uroporphyrinogen III <=> Coproporphyrinogen III + 4 CO2 (R03197, EC 4.1.1.37). Catalysed by uroporphyrinogen decarboxylase: mtaA (MMP0830), mtaA (MMP1150).
8) Coproporphyrinogen III => Protoporphyrinogen IX. Reaction R03220 or R06895. No gene is listed for this step.
9) Protoporphyrinogen IX => Protoporphyrin. Reaction R03222 or R09489 or R12605. No gene is listed for this step.
10) Protoporphyrin => Heme. Reaction R00310. No gene is listed for this step.

Coenzyme F430 biosynthesis, sirohydrochlorin => coenzyme F430 (module M00836, partly present)
1) Sirohydrochlorin => Nickel-sirohydrochlorin. Sirohydrochlorin + Nickel(2+) <=> Nickel-sirohydrochlorin + 2 H+ (R11626, EC 4.99.1.11). Catalysed by sirohydrochlorin cobalto/nickelchelatase: cbiX(s).
2) Nickel-sirohydrochlorin => Nickel-sirohydrochlorin a,c-diamide. Reaction R11627. No gene is listed for this step.
3) Nickel-sirohydrochlorin a,c-diamide => 15,17(3)-Seco-F430-17(3)-acid. ATP + Nickel-sirohydrochlorin a,c-diamide + 3 Reduced acceptor + H2O <=> ADP + Orthophosphate + 15,17(3)-Seco-F430-17(3)-acid + 3 Acceptor (R11628, EC 6.3.3.7). Catalysed by Ni-sirohydrochlorin a,c-diamide reductive cyclase subunit CfbD: MMP0428.
4) 15,17(3)-Seco-F430-17(3)-acid => Coenzyme F430. 15,17(3)-Seco-F430-17(3)-acid + ATP <=> Coenzyme F430 + ADP + Orthophosphate (R11629, EC 6.4.1.9). Catalysed by coenzyme F430 synthetase: MMP0173.

Further reactions
Adenosyl cobyrinate a,c diamide => Adenosyl cobyrinate hexaamide. Adenosyl cobyrinate a,c diamide + 4 L-Glutamine + 4 ATP + 4 H2O <=> Adenosyl cobyrinate hexaamide + 4 L-Glutamate + 4 Orthophosphate + 4 ADP (R05225, EC 6.3.5.10). Catalysed by adenosylcobyric acid synthase: MMP1215.
Adenosyl cobyrinate hexaamide => Adenosyl cobinamide. ATP + Adenosyl cobyrinate hexaamide + (R)-1-Aminopropan-2-ol <=> ADP + Orthophosphate + Adenosyl cobinamide (R07302, EC 6.3.1.10). Catalysed by adenosylcobinamide-phosphate synthase: chiB (MMP0951).
Adenosyl cobyrinate hexaamide => Adenosyl cobinamide phosphate. Adenosyl cobyrinate hexaamide + D-1-Aminopropan-2-ol O-phosphate + ATP <=> Adenosyl cobinamide phosphate + ADP + Orthophosphate (R06529, EC 6.3.1.10). Catalysed by adenosylcobinamide-phosphate synthase: chiB.
Adenosyl cobinamide phosphate => Adenosine-GDP-cobinamide. Adenosyl cobinamide phosphate + GTP <=> Adenosine-GDP-cobinamide + Diphosphate (R05222, EC 2.7.7.62). Catalysed by adenosylcobinamide-phosphate guanylyltransferase: cobY_cofC (MMP0915).
Adenosine-GDP-cobinamide + alpha-Ribazole => Cobamide coenzyme. Cobamide coenzyme + GMP <=> Adenosine-GDP-cobinamide + alpha-Ribazole (R05223, EC 2.7.8.26). Catalysed by adenosylcobinamide-GDP ribazoletransferase: cobS (MMP0938).
Uroporphyrinogen I => Coproporphyrinogen I. Uroporphyrinogen I <=> Coproporphyrinogen I + 4 CO2 (R04972, EC 4.1.1.37). Catalysed by uroporphyrinogen decarboxylase: mtaA.

Modules complete in this genome
Cobalamin biosynthesis, anaerobic, uroporphyrinogen III => sirohydrochlorin => cobyrinate a,c-diamide (M00924)
